Fructose and mannose metabolism in an organism or community that the file does not name
Subsystem of ModelinRefCondition_pqh2 (SystemsBioinformatics/cbmpy), a genome-scale metabolic model of an organism or community that the file does not name. It holds 3 reactions.
The model file names no subsystems; reactions are grouped by the subsystem or pathway that their identifiers have in BiGG, VMH, KEGG or MetaCyc, so a group may be only a fragment of its pathway.

- H+ + NADPH + GDP-4-dehydro-6-deoxy-D-mannose -> NADP+ + GDP-L-fucose in the cytosol. GDP-L-fucose synthase (EC 1.1.1.271), no gene assigned.
- D-Fructose 1-phosphate <-> D-Glyceraldehyde + Dihydroxyacetone phosphate in the cytosol. D-Fructose 1-phosphate D-glyceraldehyde-3-phosphate-lyase (EC 4.1.2.13), no gene assigned.
- H+ + GTP + D-Mannose 1-phosphate -> Diphosphate + GDP-D-mannose in the cytosol. mannose-1-phosphate guanylyltransferase (EC 2.7.7.13), no gene assigned.